Generated from BioCyc Pathway/Genome Database (SystemsBioinformatics/pub-data), a genome-scale metabolic model of Lactiplantibacillus plantarum WCFS1: subsystems with one or two reactions

- adenine + 5-phospho-alpha-D-ribose 1-diphosphate => AMP + diphosphate in the CCO-CYTOSOL. AMP:pyrophosphate phosphoribosyltransferase (EC 2.4.2.7), encoded by lp_2086. BIOCYC: ADENPRIBOSYLTRAN-RXN
Subsystem: P121-PWY, PWY-6610

- L-glutamate + H+ => CO2 + 4-aminobutanoate in the CCO-CYTOSOL. L-Glutamate 1-carboxy-lyase (EC 4.1.1.15), encoded by lp_3420. BIOCYC: GLUTDECARBOX-RXN
Subsystem: L-glutamate degradation IX (via 4-aminobutanoate)

- (2E,6E)-farnesyl diphosphate + 8 isopentenyl diphosphate => di-trans,octa-cis-undecaprenyl diphosphate + 8 diphosphate in the CCO-CYTOSOL. di-trans,poly-cis-Decaprenyl-diphosphate:isopentenyl-diphosphate (EC 2.5.1.31), encoded by lp_2051. BIOCYC: RXN-8999
- di-trans,octa-cis-undecaprenyl diphosphate + H2O => di-trans,octa-cis-undecaprenyl phosphate + phosphate + H+ in the CCO-CYTOSOL. Undecaprenyl-diphosphate phosphohydrolase (EC 3.6.1.27), encoded by lp_3407. BIOCYC: UNDECAPRENYL-DIPHOSPHATASE-RXN
Subsystem: di-trans,poly-cis-undecaprenyl phosphate biosynthesis

- glycerol + ATP => sn-glycerol 3-phosphate + H+ + ADP in the CCO-CYTOSOL. ATP:glycerol 3-phosphotransferase (EC 2.7.1.30), encoded by (lp_0370) or (lp_0834). BIOCYC: GLYCEROL-KIN-RXN
Subsystem: PWY-4261, PWY0-381

- beta-D-fructofuranose 6-phosphate + L-glutamine <=> alpha-D-glucosamine 6-phosphate + L-glutamate in the CCO-CYTOSOL. L-GLN-FRUCT-6-P-AMINOTRANS-RXN-FRUCTOSE-6P/GLN//CPD-13469/GLT.31. (EC 2.6.1.16), encoded by (lp_3335) or (lp_0822). BIOCYC: L-GLN-FRUCT-6-P-AMINOTRANS-RXN
- beta-D-fructofuranose 6-phosphate + L-glutamine <=> D-glucosamine 6-phosphate + L-glutamate in the CCO-CYTOSOL. D-fructose-6-phosphate amidotransferase (EC 2.6.1.16), encoded by (lp_3335) or (lp_0822). BIOCYC: L-GLN-FRUCT-6-P-AMINOTRANS-RXN
Subsystem: UDP-N-acetyl-D-glucosamine biosynthesis I

- adenine + H+ + H2O => ammonium + hypoxanthine in the CCO-CYTOSOL. Adenine aminohydrolase (EC 3.5.4.2), encoded by lp_3334. BIOCYC: ADENINE-DEAMINASE-RXN
- hypoxanthine + 5-phospho-alpha-D-ribose 1-diphosphate => IMP + diphosphate in the CCO-CYTOSOL. IMP:pyrophosphate phosphoribosyltransferase (EC 2.4.2.8), encoded by (lp_0546) or (lp_1139). BIOCYC: HYPOXANPRIBOSYLTRAN-RXN
Subsystem: adenine salvage

- UDP-N-acetyl-alpha-D-glucosamine + phosphoenolpyruvate => UDP-N-acetyl-alpha-D-glucosamine-enolpyruvate + phosphate in the CCO-CYTOSOL. Phosphoenolpyruvate:UDP-N-acetyl-D-glucosamine (EC 2.5.1.7), encoded by (lp_2361) or (lp_0510). BIOCYC: UDPNACETYLGLUCOSAMENOLPYRTRANS-RXN
- UDP-N-acetyl-alpha-D-glucosamine-enolpyruvate + NADPH + H+ => UDP-N-acetyl-alpha-D-muramate + NADP+ in the CCO-CYTOSOL. UDP-N-acetylmuramate:NADP+ oxidoreductase (EC 1.3.1.98), encoded by lp_0814. BIOCYC: UDPNACETYLMURAMATEDEHYDROG-RXN
Subsystem: PWY0-1261, PWY-6387, PEPTIDOGLYCANSYN-PWY

- pyruvate + CoA => formate + acetyl-CoA in the CCO-CYTOSOL. Acetyl-CoA:formate C-acetyltransferase (EC 2.3.1.54), encoded by (lp_2598) or (lp_3313). BIOCYC: PYRUVFORMLY-RXN
Subsystem: pyruvate fermentation to acetate IV

- phosphate + acetyl-CoA <=> acetyl phosphate + CoA in the CCO-CYTOSOL. Acetyl-CoA:orthophosphate acetyltransferase (EC 2.3.1.8), encoded by lp_0807. BIOCYC: PHOSACETYLTRANS-RXN
Subsystem: PWY0-1312, PWY-5485, P122-PWY

- 2 pyruvate + H+ => (S)-2-acetolactate + CO2 in the CCO-CYTOSOL. (S)-2-acetolactate pyruvate-lyase (carboxylating) (EC 2.2.1.6), encoded by lp_1005. BIOCYC: ACETOLACTSYN-RXN
- (S)-2-acetolactate + H+ => (R)-acetoin + CO2 in the CCO-CYTOSOL. (2S)-2-hydroxy-2-methyl-3-oxobutanoate carboxy-lyase [(3R)-3-hydroxybutan-2-one-forming] (EC 4.1.1.5), encoded by lp_2030. BIOCYC: ACETOLACTATE-DECARBOXYLASE-RXN
Subsystem: pyruvate fermentation to (R)-acetoin II

- a 10-formyltetrahydrofolate + N1-(5-phospho-beta-D-ribosyl)glycinamide => N2-formyl-N1-(5-phospho-beta-D-ribosyl)glycinamide + a tetrahydrofolate + H+ in the CCO-CYTOSOL. 10-Formyltetrahydrofolate:5'-phosphoribosylglycinamide (EC 2.1.2.2), no gene assigned. BIOCYC: GART-RXN
Subsystem: PWY-6121, PWY-6277

- N1-(5-phospho-beta-D-ribosyl)glycinamide + formate + ATP => N2-formyl-N1-(5-phospho-beta-D-ribosyl)glycinamide + phosphate + H+ + ADP in the CCO-CYTOSOL. glycinamide ribonucleotide transformylase (EC 2.1.2.-), no gene assigned. BIOCYC: GARTRANSFORMYL2-RXN
Subsystem: PWY-6122, PWY-6277

- 4-aminobenzoate + (7,8-dihydropterin-6-yl)methyl diphosphate => 7,8-dihydropteroate + diphosphate in the CCO-CYTOSOL. 2-Amino-4-hydroxy-6-hydroxymethyl-7,8-dihydropteridine- (EC 2.5.1.15), no gene assigned. BIOCYC: H2PTEROATESYNTH-RXN
- 7,8-dihydropteroate + L-glutamate + ATP => 7,8-dihydrofolate monoglutamate + phosphate + H+ + ADP in the CCO-CYTOSOL. 7,8-dihydropteroate:L-glutamate ligase (ADP-forming) (EC 6.3.2.12), encoded by (lp_2321) or (lp_3296). BIOCYC: DIHYDROFOLATESYNTH-RXN
Subsystem: PWY-6614, PWY-6612

- an oxidized thioredoxin + NADPH + H+ => a reduced thioredoxin + NADP+ in the CCO-CYTOSOL. NADP-thioredoxin reductase (EC 1.8.1.9), encoded by lp_0761. BIOCYC: THIOREDOXIN-REDUCT-NADPH-RXN
- a reduced thioredoxin + an oxidized electron acceptor => an oxidized thioredoxin + a reduced electron acceptor in the CCO-CYTOSOL. THIOREDOXIN-RXN, no gene assigned. BIOCYC: THIOREDOXIN-RXN
Subsystem: thioredoxin pathway

- alpha-D-glucopyranose 1-phosphate + UTP + H+ => UDP-alpha-D-glucose + diphosphate in the CCO-CYTOSOL. UTP:alpha-D-glucose-1-phosphate uridylyltransferase (EC 2.7.7.9, 2.7.7.64), encoded by lp_0757. BIOCYC: GLUC1PURIDYLTRANS-RXN
Subsystem: UDP-alpha-D-glucose biosynthesis I

- L-asparagine + H2O => L-aspartate + ammonium in the CCO-CYTOSOL. L-Asparagine amidohydrolase (EC 3.5.1.1, 3.5.1.38), no gene assigned. BIOCYC: ASPARAGHYD-RXN
Subsystem: superpathway of L-aspartate and L-asparagine biosynthesis

- a [prolipoprotein]-L-cysteine + an L-1-phosphatidyl-sn-glycerol => a [prolipoprotein]-S-diacylglyceryl-L-cysteine + sn-glycerol 1-phosphate + H+ in the CCO-CYTOSOL. RXN0-20 (EC 2.5.1.-), encoded by lp_0755. BIOCYC: RXN0-20
- an (S-diacylglyceryl)-L-cysteinyl-[apolipoprotein] + a phosphoglyceride => an N-acyl-(S-diacylglyceryl)-L-cysteinyl-[lipoprotein] + a 1-lyso-phospholipid + H+ in the CCO-CYTOSOL. RXN-17363 (EC 2.3.1.-), no gene assigned. BIOCYC: RXN-17363
Subsystem: lipoprotein posttranslational modification

- thiamine phosphate + H2O => thiamine + phosphate in the CCO-CYTOSOL. thiamin phosphatase, extracellular (EC 3.1.3.100), no gene assigned. BIOCYC: RXNQT-4191
Subsystem: thiamine diphosphate biosynthesis III (Staphylococcus)

- (2-aminoethyl)phosphonate + pyruvate => phosphonoacetaldehyde + L-alanine in the CCO-CYTOSOL. 2.6.1.37-RXN, encoded by lp_0710. BIOCYC: 2.6.1.37-RXN
- phosphonoacetaldehyde + H2O => acetaldehyde + phosphate + H+ in the CCO-CYTOSOL. 2-Phosphonoacetaldehyde phosphonohydrolase (EC 3.11.1.1), encoded by lp_0711. BIOCYC: PHOSPHONOACETALDEHYDE-HYDROLASE-RXN
Subsystem: 2-aminoethylphosphonate degradation I

- thiamine phosphate + ATP => thiamine diphosphate + ADP in the CCO-CYTOSOL. ATP:thiamin-phosphate phosphotransferase (EC 2.7.4.16), no gene assigned. BIOCYC: THI-P-KIN-RXN
Subsystem: PWY-6894, PWY-6893

- succinate semialdehyde + NADP+ + H2O => succinate + NADPH + 2 H+ in the CCO-CYTOSOL. Succinate-semialdehyde:NADP+ oxidoreductase (EC 1.2.1.79), encoded by lp_3092. BIOCYC: SUCCSEMIALDDEHYDROG-RXN
Subsystem: PWY-6537, 4AMINOBUTMETAB-PWY

- UDP-alpha-D-glucose <=> UDP-alpha-D-galactose in the CCO-CYTOSOL. UDPglucose 4-epimerase (EC 5.1.3.2), encoded by (lp_3481) or (lp_0709). BIOCYC: UDPGLUCEPIM-RXN
Subsystem: PWY-7344, PWY-7622, PWY-6317

- dCDP + H2O => dCMP + phosphate + H+ in the CCO-CYTOSOL. dCDP nucleotidohydrolase (EC 3.6.1.6), no gene assigned. BIOCYC: RXN-14187
- dCMP + H+ + H2O => dUMP + ammonium in the CCO-CYTOSOL. dCMP aminohydrolase (EC 3.5.4.12), encoded by lp_0696. BIOCYC: DCMP-DEAMINASE-RXN
Subsystem: pyrimidine deoxyribonucleotides biosynthesis from CTP

- dCMP + ATP => dCDP + ADP in the CCO-CYTOSOL. ATP:CMP phosphotransferase (EC 2.7.4.13, 2.7.4.14, 2.7.4.25), encoded by lp_1883. BIOCYC: RXN-7913
Subsystem: PWY-7197, PWY-7200

- CMP + ATP <=> CDP + ADP in the CCO-CYTOSOL. ATP:CMP phosphotransferase (EC 2.7.4.14, 2.7.4.25), encoded by lp_1883. BIOCYC: RXN-11832
- CDP + ATP => CTP + ADP in the CCO-CYTOSOL. ATP:nucleoside-diphosphate phosphatransferase (EC 2.7.4.6), encoded by lp_0242. BIOCYC: CDPKIN-RXN
Subsystem: CMP phosphorylation

- a reduced NrdH glutaredoxin-like protein + GDP => an oxidized NrdH glutaredoxin-like protein + dGDP + H2O in the CCO-CYTOSOL. RXN0-748 (EC 1.17.4.1), encoded by (lp_0692) or (lp_0693). BIOCYC: RXN0-748
- formate + GTP + H+ => dGTP + CO2 + H2O in the CCO-CYTOSOL. RXN0-746 (EC 1.1.98.6), encoded by lp_2932. BIOCYC: RXN0-746
Subsystem: PWY-7222, PWY-6125

- a reduced NrdH glutaredoxin-like protein + ADP => an oxidized NrdH glutaredoxin-like protein + dADP + H2O in the CCO-CYTOSOL. RXN0-747 (EC 1.17.4.1), encoded by (lp_0692) or (lp_0693). BIOCYC: RXN0-747
- formate + ATP + H+ => dATP + CO2 + H2O in the CCO-CYTOSOL. RXN0-745 (EC 1.1.98.6), encoded by lp_2932. BIOCYC: RXN0-745
Subsystem: PWY-7220, PWY-6126

- a reduced thioredoxin + UDP => an oxidized thioredoxin + dUDP + H2O in the CCO-CYTOSOL. UDPREDUCT-RXN (EC 1.17.4.1), encoded by (lp_0692) or (lp_0693). BIOCYC: UDPREDUCT-RXN
- dUDP + ATP => dUTP + ADP in the CCO-CYTOSOL. ATP:nucleoside-diphosphate phosphatransferase (EC 2.7.4.6), encoded by lp_0242. BIOCYC: DUDPKIN-RXN
Subsystem: PWY-7184, PWY-7211

- a reduced thioredoxin + GDP => an oxidized thioredoxin + dGDP + H2O in the CCO-CYTOSOL. GDPREDUCT-RXN (EC 1.17.4.1), encoded by (lp_0692) or (lp_0693). BIOCYC: GDPREDUCT-RXN
Subsystem: PWY-7222, PWY-6125, PWY-7226, PWY-7228

- a reduced thioredoxin + ADP => an oxidized thioredoxin + dADP + H2O in the CCO-CYTOSOL. ADPREDUCT-RXN (EC 1.17.4.1), encoded by (lp_0692) or (lp_0693). BIOCYC: ADPREDUCT-RXN
Subsystem: PWY-7227, PWY-7229, PWY-7220, PWY-6126

- CTP + H2O => CDP + phosphate + H+ in the CCO-CYTOSOL. CTP diphosphohydrolase (EC 3.6.1.15), no gene assigned. BIOCYC: RXN-12195
- a reduced thioredoxin + CDP => an oxidized thioredoxin + dCDP + H2O in the CCO-CYTOSOL. CDPREDUCT-RXN (EC 1.17.4.1), encoded by (lp_0692) or (lp_0693). BIOCYC: CDPREDUCT-RXN
Subsystem: PWY-7184, PWY-7211, PWY-7210

- N,N'-diacetylchitobiose 6'-phosphate + H2O => N-monoacetylchitobiose 6'-phosphate + acetate in the CCO-CYTOSOL. chitooligosaccharide deacetylase (EC 3.5.1.105), no gene assigned. BIOCYC: RXN0-7001
- N-monoacetylchitobiose 6'-phosphate + H2O => D-glucosamine + N-acetyl-D-glucosamine 6-phosphate in the CCO-CYTOSOL. RXN0-7002 (EC 3.2.1.86), encoded by (lp_2777) or (lp_2778) or (lp_3011) or (lp_3132) or (lp_3512) or (lp_3525) or (lp_3526) or (lp_0440) or (lp_0906) or (lp_1401). BIOCYC: RXN0-7002
Subsystem: chitobiose degradation

- dUMP + a 5,10-methylenetetrahydrofolate => a 7,8-dihydrofolate + dTMP in the CCO-CYTOSOL. 5,10-Methylenetetrahydrofolate:dUMP C-methyltransferase (EC 2.1.1.45), encoded by lp_1870. BIOCYC: THYMIDYLATESYN-RXN
Subsystem: PWY-7184, PWY-7211, PWY-7210, 1CMET2-PWY, PWY-7199, PWY-7200

- a soluble apo-[acyl-carrier protein] + CoA => adenosine 3',5'-bisphosphate + a soluble holo-[acyl-carrier protein] + H+ in the CCO-CYTOSOL. HOLO-ACP-SYNTH-RXN-apo-ACP/CO-A//3-5-ADP/holo-ACP/PROTON.38. (EC 2.7.8.7), encoded by (lp_0522) or (lp_0582). BIOCYC: HOLO-ACP-SYNTH-RXN
- all apo-acyl carrier proteins + CoA => all holo-acyl carrier proteins + adenosine 3',5'-bisphosphate + H+ in the CCO-CYTOSOL. CoA:apo-[acyl-carrier-protein] pantetheinephosphotransferase (EC 2.7.8.7), encoded by (lp_0522) or (lp_0582). BIOCYC: HOLO-ACP-SYNTH-RXN
Subsystem: acyl carrier protein activation

- L-homoserine + ATP => O-phospho-L-homoserine + H+ + ADP in the CCO-CYTOSOL. ATP:L-homoserine O-phosphotransferase (EC 2.7.1.39), encoded by lp_0572. BIOCYC: HOMOSERKIN-RXN
- O-phospho-L-homoserine + H2O => L-threonine + phosphate in the CCO-CYTOSOL. O-Phospho-L-homoserine phospho-lyase (adding water) (EC 4.2.3.1), encoded by lp_2758. BIOCYC: THRESYN-RXN
Subsystem: HOMOSER-THRESYN-PWY, THRESYN-PWY, PWY-3001

- glutathione disulfide + NADPH + H+ => 2 glutathione + NADP+ in the CCO-CYTOSOL. glutathione:NADP+ oxidoreductase (EC 1.8.1.7), encoded by (lp_3267) or (lp_0369) or (lp_1253) or (lp_1822). BIOCYC: GLUTATHIONE-REDUCT-NADPH-RXN
- a hydroperoxy-fatty-acyl-[lipid] + 2 glutathione => a hydroxy-fatty-acyl-[lipid] + glutathione disulfide + H2O in the CCO-CYTOSOL. 1.11.1.12-RXN, no gene assigned. BIOCYC: 1.11.1.12-RXN
Subsystem: glutathione-peroxide redox reactions

- L-aspartate-semialdehyde + NADH + H+ => L-homoserine + NAD+ in the CCO-CYTOSOL. HOMOSERDEHYDROG-RXN-HOMO-SER/NAD//L-ASPARTATE-SEMIALDEHYDE/NADH/PROTON.51. (EC 1.1.1.3), encoded by (lp_2535) or (lp_0571). BIOCYC: HOMOSERDEHYDROG-RXN
- L-aspartate-semialdehyde + NADPH + H+ => L-homoserine + NADP+ in the CCO-CYTOSOL. HOMOSERDEHYDROG-RXN-HOMO-SER/NADP//L-ASPARTATE-SEMIALDEHYDE/NADPH/PROTON.53. (EC 1.1.1.3), encoded by (lp_2535) or (lp_0571). BIOCYC: HOMOSERDEHYDROG-RXN
Subsystem: HOMOSERSYN-PWY, METSYN-PWY, PWY-5347, PWY-3001, THRESYN-PWY, PWY-5345

- beta-nicotinate D-ribonucleotide + ATP + H+ => nicotinate adenine dinucleotide + diphosphate in the CCO-CYTOSOL. ATP:nicotinamide-nucleotide adenylyltransferase (EC 2.7.7.18), encoded by lp_1530. BIOCYC: NICONUCADENYLYLTRAN-RXN
- nicotinate adenine dinucleotide + L-glutamine + ATP + H2O => NAD+ + L-glutamate + AMP + diphosphate + H+ in the CCO-CYTOSOL. Deamido-NAD+:L-glutamine amido-ligase (AMP-forming) (EC 6.3.5.1), encoded by lp_0566. BIOCYC: NAD-SYNTH-GLN-RXN
Subsystem: PYRIDNUCSYN-PWY, PYRIDNUCSAL-PWY

- acetaldehyde + NAD+ + CoA <=> NADH + acetyl-CoA + H+ in the CCO-CYTOSOL. acetaldehyde:NAD+ oxidoreductase (CoA-acetylating) (EC 1.2.1.10), no gene assigned. BIOCYC: ACETALD-DEHYDROG-RXN
Subsystem: PHOSPHONOTASE-PWY, PWY-7180, PWY0-1297, P122-PWY

- D-gluconate 6-phosphate + NADP+ => D-ribulose 5-phosphate + CO2 + NADPH in the CCO-CYTOSOL. 6-Phospho-D-gluconate:NADP+ 2-oxidoreductase (decarboxylating) (EC 1.1.1.44), no gene assigned. BIOCYC: RXN-9952
Subsystem: pentose phosphate pathway (oxidative branch) I

- N-acetyl-D-glucosamine 6-phosphate + H2O => acetate + alpha-D-glucosamine 6-phosphate in the CCO-CYTOSOL. NAG6PDEACET-RXN-N-ACETYL-D-GLUCOSAMINE-6-P/WATER//CPD-13469/ACET.49. (EC 3.5.1.25), encoded by lp_0562. BIOCYC: NAG6PDEACET-RXN
- N-acetyl-D-glucosamine 6-phosphate + H2O => acetate + D-glucosamine 6-phosphate in the CCO-CYTOSOL. N-Acetyl-D-glucosamine-6-phosphate amidohydrolase (EC 3.5.1.25), encoded by lp_0562. BIOCYC: NAG6PDEACET-RXN
Subsystem: PWY0-1261, GLUAMCAT-PWY, GLCMANNANAUT-PWY, PWY-6517

- L-glutamine + H2O => ammonium + L-glutamate in the CCO-CYTOSOL. L-Glutamine amidohydrolase (EC 3.5.1.2, 3.5.1.38), encoded by (lp_2554) or (lp_0481) or (lp_0914) or (lp_0526) or (lp_0527) or (lp_1783) or (lp_1784). BIOCYC: GLUTAMIN-RXN
Subsystem: GLUTAMINDEG-PWY, HISTSYN-PWY, PWY-7176, PWY-7208, PWY-7221, PWY-7228, PWY-6125, ARGSYN-PWY, PWY-5686, PWY0-162, PWY-7211

- L-aspartate <=> fumarate + ammonium in the CCO-CYTOSOL. L-Aspartate ammonia-lyase (EC 4.3.1.1), encoded by lp_2830. BIOCYC: ASPARTASE-RXN
Subsystem: GLUTDEG-PWY, ASPASN-PWY

- hydrogencarbonate + L-glutamine + 2 ATP + H2O => carbamoyl phosphate + phosphate + L-glutamate + 2 H+ + 2 ADP in the CCO-CYTOSOL. Carbon-dioxide:L-glutamine amido-ligase (ADP-forming, (EC 6.3.5.5), encoded by (lp_1784) or (lp_1783) or (lp_0527) or (lp_0526). BIOCYC: CARBPSYN-RXN
Subsystem: ARGSYN-PWY, PWY-5686, PWY0-162, PWY-7211

- a tetrahydrofolate + formate + ATP <=> a 10-formyltetrahydrofolate + phosphate + ADP in the CCO-CYTOSOL. Formate:tetrahydrofolate ligase (ADP-forming) (EC 6.3.4.3), encoded by lp_1779. BIOCYC: FORMATETHFLIG-RXN
Subsystem: folate polyglutamylation

- D-serine => 2-aminoprop-2-enoate + H2O in the CCO-CYTOSOL. RXN-15581, encoded by lp_2776. BIOCYC: RXN-15581
Subsystem: D-serine degradation

- 2-oxoglutarate + L-aspartate <=> oxaloacetate + L-glutamate in the CCO-CYTOSOL. L-Aspartate:2-oxoglutarate aminotransferase (EC 2.6.1.1), encoded by lp_1739. BIOCYC: ASPAMINOTRANS-RXN
Subsystem: GLUTDEG-PWY, ASPARTATE-DEG1-PWY, ASPARTATESYN-PWY, ASPASN-PWY, PWY-5347, PWY-3001, THRESYN-PWY, PWY-5345

- 5-methyltetrahydropteroyl tri-L-glutamate + L-homocysteine => tetrahydropteroyl tri-L-glutamate + L-methionine in the CCO-CYTOSOL. 5-methyltetrahydropteroyltri-L-glutamate:L-homocysteine S-methyltransferase (EC 2.1.1.14), encoded by (lp_1856) or (lp_2718). BIOCYC: HOMOCYSMET-RXN
Subsystem: PWY-6151, HSERMETANA-PWY, PWY-5345, HOMOSER-METSYN-PWY, PWY-5347, METSYN-PWY

- 2-oxoglutarate + 4-aminobutanoate => succinate semialdehyde + L-glutamate in the CCO-CYTOSOL. 4-Aminobutanoate:2-oxoglutarate aminotransferase (EC 2.6.1.19), encoded by lp_1721. BIOCYC: GABATRANSAM-RXN
Subsystem: PWY-6536, PWY-6537, PWY-6535, 4AMINOBUTMETAB-PWY

- 2-aminoprop-2-enoate => 2-iminopropanoate in the CCO-CYTOSOL. RXN-15124, no gene assigned. BIOCYC: RXN-15124
- 2-iminopropanoate + H2O => pyruvate + ammonium in the CCO-CYTOSOL. RXN-15127 (EC 3.5.99.10), no gene assigned. BIOCYC: RXN-15127
Subsystem: PWY0-1535, SERDEG-PWY, HOMOSER-METSYN-PWY, PWY-5347, METSYN-PWY

- L-serine => 2-aminoprop-2-enoate + H2O in the CCO-CYTOSOL. L-Serine hydro-lyase (deaminating), encoded by (lp_0505) or (lp_0506). BIOCYC: RXN-15125
Subsystem: L-serine degradation

- a [phospholipid] olefinic fatty acid + S-adenosyl-L-methionine => a [phospholipid] cyclopropane fatty acid + S-adenosyl-L-homocysteine + H+ in the CCO-CYTOSOL. 2.1.1.79-RXN, encoded by (lp_3174) or (lp_1696). BIOCYC: 2.1.1.79-RXN
Subsystem: cyclopropane fatty acid (CFA) biosynthesis

- 2-deoxy-alpha-D-ribose 1-phosphate => 2-deoxy-D-ribose 5-phosphate in the CCO-CYTOSOL. D-deoxyribose 1,5-phosphomutase (EC 5.4.2.7), no gene assigned. BIOCYC: D-PPENTOMUT-RXN
- 2-deoxy-D-ribose 5-phosphate => acetaldehyde + D-glyceraldehyde 3-phosphate in the CCO-CYTOSOL. 2-deoxy-D-ribose-5-phosphate acetaldehyde-lyase (EC 4.1.2.4), encoded by lp_0497. BIOCYC: DEOXYRIBOSE-P-ALD-RXN
Subsystem: PWY-7180, PWY0-1297

- O-succinyl-L-homoserine + L-cysteine <=> L-cystathionine + succinate + H+ in the CCO-CYTOSOL. 4-O-succinyl-L-homoserine:L-cysteine S-(3-amino-3-carboxypropyl)transferase (EC 2.5.1.48), encoded by lp_2634. BIOCYC: O-SUCCHOMOSERLYASE-RXN
Subsystem: PWY-I9, HOMOSER-METSYN-PWY, PWY-5347, METSYN-PWY

- a [lipoyl-carrier protein]-L-lysine + octanoate + ATP => a [lipoyl-carrier protein] N6-octanoyl-L-lysine + AMP + diphosphate + H+ in the CCO-CYTOSOL. RXN0-5098 (EC 6.3.1.20), encoded by (lp_2643) or (lp_2734) or (lp_0477). BIOCYC: RXN0-5098
- an [Fe-S] cluster scaffold protein carrying a [4Fe-4S]+2 cluster + 6 a reduced ferredoxin [iron-sulfur] cluster + a [lipoyl-carrier protein] N6-octanoyl-L-lysine + 2 S-adenosyl-L-methionine + 6 H+ => a [lipoyl-carrier protein] N6-dihydrolipoyl-L-lysine + an [Fe-S] cluster scaffold protein + 2 sulfide(2-) + 6 an oxidized ferredoxin [iron-sulfur] cluster + 4 Fe2+ + 2 5'-deoxyadenosine + 2 L-methionine in the CCO-CYTOSOL. LS (EC 2.8.1.8), no gene assigned. BIOCYC: RXN0-949
Subsystem: lipoate biosynthesis and incorporation II

- L-homoserine + acetyl-CoA => O-acetyl-L-homoserine + CoA in the CCO-CYTOSOL. Acetyl-CoA:L-homoserine O-acetyltransferase (EC 2.3.1.31), no gene assigned. BIOCYC: HOMOSERINE-O-ACETYLTRANSFERASE-RXN
- O-acetyl-L-homoserine + hydrogen sulfide => acetate + L-homocysteine + H+ in the CCO-CYTOSOL. O-Acetyl-L-homoserine acetate-lyase (adding methanethiol) (EC 2.5.1.49), encoded by lp_2536. BIOCYC: ACETYLHOMOSER-CYS-RXN
Subsystem: PWY-5344, HSERMETANA-PWY, PWY-5345

- (lipoyl)adenylate + a [lipoyl-carrier protein]-L-lysine => a [lipoyl-carrier protein]-N6-lipoyl-L-lysine + AMP + 2 H+ in the CCO-CYTOSOL. ATP:lipoate adenylyltransferase, encoded by (lp_2643) or (lp_2734) or (lp_0477). BIOCYC: RXN-8655
Subsystem: lipoate salvage I

- (R)-lipoate + ATP + H+ => (lipoyl)adenylate + diphosphate in the CCO-CYTOSOL. ATP:lipoate adenylyltransferase, encoded by (lp_2643) or (lp_2734) or (lp_0477). BIOCYC: RXN-8654
Subsystem: PWY0-522, PWY-6984

- guanosine + H2O => guanine + D-ribofuranose in the CCO-CYTOSOL. Guanosine ribohydrolase (EC 3.2.2.1), encoded by (lp_2591) or (lp_0363). BIOCYC: RXN0-366
Subsystem: guanine and guanosine salvage II

- succinyl-CoA + L-homoserine => O-succinyl-L-homoserine + CoA in the CCO-CYTOSOL. Succinyl-CoA:L-homoserine O-succinyltransferase (EC 2.3.1.46), encoded by lp_2537. BIOCYC: HOMSUCTRAN-RXN
- L-cystathionine => L-homocysteine + 2-aminoprop-2-enoate in the CCO-CYTOSOL. RXN-15131, encoded by (lp_2751) or (lp_2888) or (lp_3517) or (lp_0255). BIOCYC: RXN-15131
Subsystem: HOMOSER-METSYN-PWY, PWY-5347, METSYN-PWY

- acetyl phosphate + ADP => acetate + ATP in the CCO-CYTOSOL. ATP:acetate phosphotransferase (EC 2.7.2.1), encoded by (lp_2242) or (lp_0210) or (lp_0310). BIOCYC: ACETATEKIN-RXN
Subsystem: PWY0-1312, PWY-5485

- D-mannopyranose 6-phosphate => beta-D-fructofuranose 6-phosphate in the CCO-CYTOSOL. D-mannose-6-phosphate aldose-ketose-isomerase (EC 5.3.1.8), encoded by lp_2384. BIOCYC: MANNPISOM-RXN
Subsystem: D-mannose degradation I

- a tetrahydrofolate + L-serine <=> glycine + a 5,10-methylenetetrahydrofolate + H2O in the CCO-CYTOSOL. 5,10-Methylenetetrahydrofolate:glycine hydroxymethyltransferase (EC 2.1.2.1), encoded by lp_2375. BIOCYC: GLYOHMETRANS-RXN
Subsystem: GLYSYN-PWY, SER-GLYSYN-PWY, PWY-2161, 1CMET2-PWY

- uracil + 5-phospho-alpha-D-ribose 1-diphosphate => UMP + diphosphate in the CCO-CYTOSOL. UMP:pyrophosphate phosphoribosyltransferase (EC 2.4.2.9), encoded by lp_2374. BIOCYC: URACIL-PRIBOSYLTRANS-RXN
Subsystem: PWY-7183, PWY-7208

- 4 H+ [CCO-OUT] + phosphate [CCO-IN] + ADP [CCO-IN] <=> H2O [CCO-IN] + ATP [CCO-IN] + 3 H+ [CCO-IN]. ATP synthase (four protons for one ATP) (EC 3.6.3.14), no gene assigned. BIOCYC: ATPSYN-RXN
Subsystem: ATP biosynthesis

- L-homocysteine + L-serine => L-cystathionine + H2O in the CCO-CYTOSOL. CYSTATHIONINE-BETA-SYNTHASE-RXN (EC 4.2.1.22), encoded by lp_0256. BIOCYC: CYSTATHIONINE-BETA-SYNTHASE-RXN
Subsystem: L-cysteine biosynthesis VI (reverse transsulfuration)

- hydrogen peroxide + Fe2+ => OH- + hydroxyl radical + Fe3+ in the CCO-CYTOSOL. Fenton reaction, no gene assigned. BIOCYC: RXN-12540
Subsystem: reactive oxygen species degradation

- 2 glutathione + hydrogen peroxide => glutathione disulfide + 2 H2O in the CCO-CYTOSOL. Glutathione:hydrogen-peroxide oxidoreductase (EC 1.11.1.9), no gene assigned. BIOCYC: GLUTATHIONE-PEROXIDASE-RXN
Subsystem: PWY-4081, DETOX1-PWY-1

- 2 superoxide + 2 H+ => hydrogen peroxide + oxygen in the CCO-CYTOSOL. Superoxide:superoxide oxidoreductase (EC 1.15.1.1), no gene assigned. BIOCYC: SUPEROX-DISMUT-RXN
- 2 hydrogen peroxide => oxygen + 2 H2O in the CCO-CYTOSOL. hydrogen-peroxide:hydrogen-peroxide oxidoreductase (EC 1.11.1.6, 1.11.1.21), encoded by lp_3578. BIOCYC: CATAL-RXN
Subsystem: DETOX1-PWY, DETOX1-PWY-1

- thiamine + ATP => thiamine diphosphate + AMP + H+ in the CCO-CYTOSOL. ATP:thiamin pyrophosphotransferase (EC 2.7.6.2), encoded by lp_1622. BIOCYC: THIAMIN-PYROPHOSPHOKINASE-RXN
Subsystem: PWY-6898, PWY-6907

- L-cysteine + L-glutamate + ATP => gamma-L-glutamyl-L-cysteine + phosphate + H+ + ADP in the CCO-CYTOSOL. L-Glutamate:L-cysteine gamma-ligase (ADP-forming) (EC 6.3.2.2), encoded by lp_2324. BIOCYC: GLUTCYSLIG-RXN
- gamma-L-glutamyl-L-cysteine + glycine + ATP => glutathione + phosphate + H+ + ADP in the CCO-CYTOSOL. gamma-L-Glutamyl-L-cysteine:glycine ligase (ADP-forming) (EC 6.3.2.3), no gene assigned. BIOCYC: GLUTATHIONE-SYN-RXN
Subsystem: glutathione biosynthesis

- dGDP + ATP => dGTP + ADP in the CCO-CYTOSOL. ATP:nucleoside-diphosphate phosphatransferase (EC 2.7.4.6), encoded by lp_0242. BIOCYC: DGDPKIN-RXN
Subsystem: PWY-7222, PWY-6125, PWY-7226, PWY-7228, PWY-7224

- ammonium + L-glutamate + ATP => L-glutamine + phosphate + H+ + ADP in the CCO-CYTOSOL. L-Glutamate:ammonia ligase (ADP-forming) (EC 6.3.1.2), encoded by lp_1581. BIOCYC: GLUTAMINESYN-RXN
Subsystem: L-glutamine biosynthesis I

- dADP + ATP => dATP + ADP in the CCO-CYTOSOL. ATP:nucleoside-diphosphate phosphatransferase (EC 2.7.4.6), encoded by lp_0242. BIOCYC: DADPKIN-RXN
Subsystem: PWY-7227, PWY-7229, PWY-7220, PWY-6126, PWY-7224

- GDP + ATP => GTP + ADP in the CCO-CYTOSOL. ATP:nucleoside-diphosphate phosphatransferase (EC 2.7.4.6), encoded by lp_0242. BIOCYC: GDPKIN-RXN
Subsystem: PPGPPMET-PWY, PWY-7221, PWY-7228, PWY-6125

- D-mannitol 1-phosphate + NAD+ => NADH + beta-D-fructofuranose 6-phosphate + H+ in the CCO-CYTOSOL. D-Mannitol-1-phosphate:NAD+ 5-oxidoreductase (EC 1.1.1.17), encoded by lp_0233. BIOCYC: MANNPDEHYDROG-RXN
Subsystem: mannitol degradation I

- alpha-D-glucosamine 6-phosphate + H2O <=> ammonium + beta-D-fructofuranose 6-phosphate in the CCO-CYTOSOL. 2-amino-2-deoxy-D-glucose-6-phosphate aminohydrolase (ketol isomerizing) (EC 3.5.99.6), encoded by lp_0226. BIOCYC: GLUCOSAMINE-6-P-DEAMIN-RXN
Subsystem: GLUAMCAT-PWY, GLCMANNANAUT-PWY, PWY-6517

- chorismate + L-glutamine => 4-amino-4-deoxychorismate + L-glutamate in the CCO-CYTOSOL. chorismate:L-glutamine aminotransferase (EC 2.6.1.85), no gene assigned. BIOCYC: PABASYN-RXN
- 4-amino-4-deoxychorismate => 4-aminobenzoate + pyruvate + H+ in the CCO-CYTOSOL. 4-amino-4-deoxychorismate pyruvate-lyase (EC 4.1.3.38), encoded by lp_1561. BIOCYC: ADCLY-RXN
Subsystem: PWY-6543, PWY-6612

- UDP-N-acetyl-alpha-D-muramoyl-L-alanyl-gamma-D-glutamyl-meso-2,6-diaminopimeloyl-D-alanyl-D-alanine + di-trans,octa-cis-undecaprenyl phosphate => undecaprenyldiphospho-N-acetylmuramoyl-L-alanyl-gamma-D-glutamyl-meso-2,6-diaminopimeloyl-D-alanyl-D-alanine + UMP in the CCO-CYTOSOL. UDPMurAc(oyl-L-Ala-D-gamma-Glu-L-Lys-D-Ala-D-Ala):undecaprenyl- (EC 2.7.8.13), no gene assigned. BIOCYC: PHOSNACMURPENTATRANS-RXN
- undecaprenyldiphospho-N-acetylmuramoyl-L-alanyl-gamma-D-glutamyl-meso-2,6-diaminopimeloyl-D-alanyl-D-alanine + UDP-N-acetyl-alpha-D-glucosamine => ditrans,octacis-undecaprenyldiphospho-[(N-acetyl-beta-D-glucosaminyl)-(1,4)-]-N-acetyl-alpha-D-muramoyl-L-alanyl-gamma-D-glutamyl-meso-2,6-diaminopimeloyl-D-alanyl-D-alanine + UDP + H+ in the CCO-CYTOSOL. UDP-N-acetyl-D-glucosamine:N-acetylmuramoyl-L-alanyl-D-glutamyl-meso-2,6-diaminopimelyl-D-alanyl-D-alanine-diphosphoundecaprenol 4-beta-N-acetylglucosaminlytransferase (EC 2.4.1.227), encoded by lp_2196. BIOCYC: NACGLCTRANS-RXN
Subsystem: peptidoglycan biosynthesis I (meso-diaminopimelate containing)

- autoinducer 2 => (2R,4S)-2-methyl-2,4-dihydroxydihydrofuran-3-one in the CCO-CYTOSOL. RXN-10015, no gene assigned. BIOCYC: RXN-10015
- (2R,4S)-2-methyl-2,4-dihydroxydihydrofuran-3-one + H2O => (2R,4S)-2-methyl-2,3,3,4-tetrahydroxytetrahydrofuran in the CCO-CYTOSOL. RXN-10017, no gene assigned. BIOCYC: RXN-10017
Subsystem: autoinducer AI-2 biosynthesis I

- an [L-cysteine desulfurase]-L-cysteine + L-cysteine => an [L-cysteine desulfurase]-S-sulfanyl-L-cysteine + L-alanine in the CCO-CYTOSOL. IscS, encoded by (lp_2180) or (lp_2326) or (lp_1470). BIOCYC: RXN0-308
Subsystem: L-alanine biosynthesis III

- a tRNAGln + L-glutamate + ATP => an L-glutamyl-[tRNAGln] + AMP + diphosphate in the CCO-CYTOSOL. RXN-9386 (EC 6.1.1.24), no gene assigned. BIOCYC: RXN-9386
- an L-glutamyl-[tRNAGln] + L-glutamine + ATP + H2O => an L-glutaminyl-[tRNAGln] + phosphate + L-glutamate + H+ + ADP in the CCO-CYTOSOL. 6.3.5.7-RXN, encoded by (lp_1147) or (lp_1148) or (lp_1149). BIOCYC: 6.3.5.7-RXN
Subsystem: glutaminyl-tRNAgln biosynthesis via transamidation

- an [L-cysteine desulfurase] + L-cysteine => an S-sulfanyl-[L-cysteine desulfurase] + L-alanine in the CCO-CYTOSOL. IscS (EC 2.8.1.7), encoded by (lp_2180) or (lp_2326) or (lp_1470). BIOCYC: RXN-15881
Subsystem: [2Fe-2S] iron-sulfur cluster biosynthesis

- succinate semialdehyde + NAD+ + H2O => succinate + NADH + 2 H+ in the CCO-CYTOSOL. Succinate-semialdehyde:NAD+ oxidoreductase (EC 1.2.1.24), encoded by lp_3092. BIOCYC: SUCCINATE-SEMIALDEHYDE-DEHYDROGENASE-RXN
Subsystem: PWY-6535, 4AMINOBUTMETAB-PWY

- beta-D-fructofuranose 1-phosphate + ATP => beta-D-fructose 1,6-bisphosphate + H+ + ADP in the CCO-CYTOSOL. 1PFRUCTPHOSN-RXN (EC 2.7.1.56), encoded by lp_2096. BIOCYC: 1PFRUCTPHOSN-RXN
Subsystem: fructose degradation

- xanthosine + phosphate => xanthine + alpha-D-ribose-1-phosphate in the CCO-CYTOSOL. Xanthosine:orthophosphate ribosyltransferase (EC 2.4.2.1), encoded by lp_0125. BIOCYC: XANTHOSINEPHOSPHORY-RXN
Subsystem: PWY0-1296, SALVPURINE2-PWY

- guanosine + phosphate => guanine + alpha-D-ribose-1-phosphate in the CCO-CYTOSOL. guanosine:orthophosphate ribosyltransferase (EC 2.4.2.1, 2.4.2.15), encoded by lp_0125. BIOCYC: RXN0-5199
Subsystem: PWY0-1296, PWY-6620

- adenosine + phosphate => alpha-D-ribose-1-phosphate + adenine in the CCO-CYTOSOL. Adenosine:orthophosphate ribosyltransferase (EC 2.4.2.1), encoded by lp_0125. BIOCYC: ADENPHOSPHOR-RXN
Subsystem: P121-PWY, PWY0-1296

- dUTP + H2O => dUMP + diphosphate + H+ in the CCO-CYTOSOL. dUTP nucleotidohydrolase (EC 3.6.1.9, 3.6.1.23), encoded by (lp_0604) or (lp_1585) or (lp_0119) or (lp_2114). BIOCYC: DUTP-PYROP-RXN
Subsystem: PWY-7206, PWY-7184, PWY-7211

- 2-[(2R,5Z)-2-carboxy-4-methylthiazol-5(2H)-ylidene]ethyl phosphate + 4-amino-2-methyl-5-(diphosphomethyl)pyrimidine + 2 H+ => thiamine phosphate + CO2 + diphosphate in the CCO-CYTOSOL. thiamin phosphate synthase (EC 2.5.1.3), encoded by lp_0115. BIOCYC: RXN-12611
Subsystem: thiamine diphosphate biosynthesis I (E. coli)

- 2-(2-carboxy-4-methylthiazol-5-yl)ethyl phosphate + 4-amino-2-methyl-5-(diphosphomethyl)pyrimidine + 2 H+ => thiamine phosphate + CO2 + diphosphate in the CCO-CYTOSOL. 2-methyl-4-amino-5-hydroxymethylpyrimidine-diphosphate:2-(2-carboxy-4-methylthiazol-5-yl)ethyl phosphate 2-methyl-4-aminopyrimidine-5-methenyltransferase (EC 2.5.1.3), encoded by lp_0115. BIOCYC: RXN-12610
Subsystem: PWY-6893, PWY-6907

- sulfate + ATP + H+ => adenosine 5'-phosphosulfate + diphosphate in the CCO-CYTOSOL. ATP:sulfate adenylyltransferase (EC 2.7.7.4), encoded by lp_1378. BIOCYC: SULFATE-ADENYLYLTRANS-RXN
- adenosine 5'-phosphosulfate + ATP => 3'-phosphoadenylyl-sulfate + H+ + ADP in the CCO-CYTOSOL. ATP:adenylylsulfate 3'-phosphotransferase (EC 2.7.1.25), encoded by lp_1379. BIOCYC: ADENYLYLSULFKIN-RXN
Subsystem: sulfate activation for sulfonation

- oxygen + pyridoxine 5'-phosphate => hydrogen peroxide + pyridoxal 5'-phosphate in the CCO-CYTOSOL. Pyridoxine 5-phosphate:oxygen oxidoreductase (deaminating) (EC 1.4.3.5), no gene assigned. BIOCYC: PNPOXI-RXN
Subsystem: PLPSAL-PWY, PYRIDOXSYN-PWY, PWY0-845

- sn-glycerol 3-phosphate [CCO-IN] + an electron-transfer quinone [CCO-CYTOSOL] => glycerone phosphate [CCO-IN] + an electron-transfer quinol [CCO-CYTOSOL]. DL-glycerol 3-phosphate oxidase (misleading) (EC 1.1.5.3), no gene assigned. BIOCYC: RXN-15745
Subsystem: PWY-4261, PWY-6952, PWY0-381

- L-aspartate-semialdehyde + phosphate + NADP+ <=> L-aspartyl-4-phosphate + NADPH + H+ in the CCO-CYTOSOL. L-Aspartate-4-semialdehyde:NADP+ oxidoreductase (phosphorylating) (EC 1.2.1.11), encoded by (lp_2570) or (lp_1346). BIOCYC: ASPARTATE-SEMIALDEHYDE-DEHYDROGENASE-RXN
- L-aspartate + ATP => L-aspartyl-4-phosphate + ADP in the CCO-CYTOSOL. ATP:L-aspartate 4-phosphotransferase (EC 2.7.2.4), encoded by (lp_2308) or (lp_0979). BIOCYC: ASPARTATEKIN-RXN
Subsystem: HOMOSERSYN-PWY, METSYN-PWY, PWY-5347, PWY-3001, THRESYN-PWY, PWY-5345, PWY-2941

- L-methionine + ATP + H2O => phosphate + S-adenosyl-L-methionine + diphosphate in the CCO-CYTOSOL. ATP:L-methione S-adenosyltransferase (EC 2.5.1.6), encoded by lp_1301. BIOCYC: S-ADENMETSYN-RXN
Subsystem: SAM-PWY, PWY-6151, PWY-I9

- D-gluconate + ATP => D-gluconate 6-phosphate + H+ + ADP in the CCO-CYTOSOL. ATP:D-Gluconate 6-phosphotransferase (EC 2.7.1.12), encoded by lp_1250. BIOCYC: GLUCONOKIN-RXN
Subsystem: D-gluconate degradation

- 5-hydroxy-CTP + H2O => 5-hydroxy-CMP + diphosphate + H+ in the CCO-CYTOSOL. RXN-14188 (EC 3.6.1.-), no gene assigned. BIOCYC: RXN-14188
- dCTP + H2O => dCMP + diphosphate + H+ in the CCO-CYTOSOL. dCTP nucleotidohydrolase (EC 3.6.1.9, 3.6.1.12, 3.6.1.65), encoded by (lp_0119) or (lp_2114). BIOCYC: DCTP-PYROPHOSPHATASE-RXN
Subsystem: pyrimidine deoxyribonucleotides dephosphorylation

- D-sorbitol 6-phosphate + NAD+ => NADH + beta-D-fructofuranose 6-phosphate + H+ in the CCO-CYTOSOL. SORB6PDEHYDROG-RXN-D-SORBITOL-6-P/NAD//FRUCTOSE-6P/NADH/PROTON.44. (EC 1.1.1.140), encoded by (lp_3623) or (lp_3657). BIOCYC: SORB6PDEHYDROG-RXN
- D-sorbitol 6-phosphate + NAD+ => keto-D-fructose 6-phosphate + NADH + H+ in the CCO-CYTOSOL. D-glucitol-6-phosphate dehydrogenase (EC 1.1.1.140), encoded by (lp_3623) or (lp_3657). BIOCYC: SORB6PDEHYDROG-RXN
Subsystem: D-sorbitol degradation II

- UDP-alpha-D-galactose => UDP-alpha-D-galactofuranose in the CCO-CYTOSOL. UDP-D-galactopyranose furanomutase (EC 5.4.99.9), encoded by (lp_1176) or (lp_1219). BIOCYC: GALPMUT-RXN
Subsystem: UDP-alpha-D-galactofuranose biosynthesis

- NAD+ + L-glutamate + H2O => 2-oxoglutarate + NADH + ammonium + H+ in the CCO-CYTOSOL. L-Glutamate:NAD+ oxidoreductase (deaminating) (EC 1.4.1.2), encoded by lp_1169. BIOCYC: GLUTAMATE-DEHYDROGENASE-RXN
Subsystem: L-glutamate degradation I

- 2-oxoglutarate + ammonium + NADPH + H+ => L-glutamate + NADP+ + H2O in the CCO-CYTOSOL. L-Glutamate:NADP+ oxidoreductase (deaminating) (EC 1.4.1.4), encoded by lp_1169. BIOCYC: GLUTDEHYD-RXN
Subsystem: L-glutamate biosynthesis III

- myo-inositol + NAD+ => scyllo-inosose + NADH + H+ in the CCO-CYTOSOL. myo-Inositol:NAD+ 2-oxidoreductase (EC 1.1.1.18), encoded by lp_3606. BIOCYC: MYO-INOSITOL-2-DEHYDROGENASE-RXN
Subsystem: P562-PWY, PWY-7237

- guanine + 5-phospho-alpha-D-ribose 1-diphosphate => GMP + diphosphate in the CCO-CYTOSOL. GMP:pyrophosphate phosphoribosyltransferase (EC 2.4.2.8), encoded by (lp_0546) or (lp_1139). BIOCYC: GUANPRIBOSYLTRAN-RXN
Subsystem: PWY-6599, PWY-6620

- xanthine + 5-phospho-alpha-D-ribose 1-diphosphate => XMP + diphosphate in the CCO-CYTOSOL. XMP:pyrophosphate phosphoribosyltransferase (EC 2.4.2.22), encoded by lp_1139. BIOCYC: XANPRIBOSYLTRAN-RXN
Subsystem: xanthine and xanthosine salvage

- all-trans-octaprenyl diphosphate + 2-carboxy-1,4-naphthoquinol + H+ => demethylmenaquinol-8 + CO2 + diphosphate in the CCO-CYTOSOL. 1,4-dihydroxy-2-naphthoate octaprenyltransferase (EC 2.5.1.74), encoded by lp_1135. BIOCYC: DMK-RXN
Subsystem: demethylmenaquinol-8 biosynthesis I

- (2E,6E)-farnesyl diphosphate + 4 isopentenyl diphosphate => all-trans-heptaprenyl diphosphate + 4 diphosphate in the CCO-CYTOSOL. (2E,6E)-farnesyl-diphosphate:isopentenyl-diphosphate farnesyltranstransferase (adding 4 isopentenyl units) (EC 2.5.1.30), encoded by (lp_1066) or (lp_1067) or (lp_1134). BIOCYC: TRANS-HEXAPRENYLTRANSTRANSFERASE-RXN
Subsystem: heptaprenyl diphosphate biosynthesis

- (S)-malate + H+ => (S)-lactate + CO2 in the CCO-CYTOSOL. malolactic enzyme (EC 4.1.1.101), encoded by lp_1118. BIOCYC: RXN-16819
Subsystem: L-malate degradation I

- citrate + an acetyl-holo [citrate lyase acyl-carrier protein] + H+ => a citryl-holo [citrate lyase acyl-carrier protein] + acetate in the CCO-CYTOSOL. acetyl-ACP:citrate ACP transferase (EC 2.8.3.10), encoded by (lp_1108) or (lp_1109). BIOCYC: CITTRANS-RXN
- a citryl-holo [citrate lyase acyl-carrier protein] => oxaloacetate + an acetyl-holo [citrate lyase acyl-carrier protein] + H+ in the CCO-CYTOSOL. (3S)-citryl-CoA oxaloacetate-lyase (EC 4.1.3.34), encoded by (lp_1108) or (lp_1109). BIOCYC: CITRYLY-RXN
Subsystem: citrate degradation

- D-erythrose 4-phosphate + phosphoenolpyruvate + H2O => 3-deoxy-D-arabino-heptulosonate 7-phosphate + phosphate in the CCO-CYTOSOL. Phosphoenolpyruvate:D-erythrose-4-phosphate (EC 2.5.1.54), encoded by lp_1085. BIOCYC: DAHPSYN-RXN
- 3-deoxy-D-arabino-heptulosonate 7-phosphate => 3-dehydroquinate + phosphate in the CCO-CYTOSOL. 3-DEHYDROQUINATE-SYNTHASE-RXN (EC 4.2.3.4), encoded by lp_1086. BIOCYC: 3-DEHYDROQUINATE-SYNTHASE-RXN
Subsystem: PWY-6164, ARO-PWY

- L-arginine + H2O => urea + L-ornithine in the CCO-CYTOSOL. L-Arginine amidinohydrolase (EC 3.5.3.1), no gene assigned. BIOCYC: ARGINASE-RXN
Subsystem: urea cycle

- N-acetyl-D-glucosamine + ATP => N-acetyl-D-glucosamine 6-phosphate + H+ + ADP in the CCO-CYTOSOL. D-Mannitol:NAD+ 2-oxidoreductase (EC 2.7.1.59), encoded by lp_3509. BIOCYC: N-ACETYLGLUCOSAMINE-KINASE-RXN
- N-acetyl-beta-D-glucosamine + ATP => N-acetyl-D-glucosamine 6-phosphate + H+ + ADP in the CCO-CYTOSOL. N-ACETYLGLUCOSAMINE-KINASE-RXN-N-ACETYL-D-GLUCOSAMINE/ATP//N-ACETYL-D-GLUCOSAMINE-6-P/ADP/PROTON.66. (EC 2.7.1.59), encoded by lp_3509. BIOCYC: N-ACETYLGLUCOSAMINE-KINASE-RXN
Subsystem: N-acetylglucosamine degradation II

- L-aspartate + ammonium + ATP => L-asparagine + AMP + diphosphate + H+ in the CCO-CYTOSOL. L-Aspartate:ammonia ligase (AMP-forming) (EC 6.3.1.1), encoded by lp_0957. BIOCYC: ASNSYNA-RXN
Subsystem: ASPARAGINESYN-PWY, ASPASN-PWY